One carbon pool by folate in an organism or community that the file does not name
Subsystem of 2025-01-21-gap-filled-all-sequential (C-CoMP-STC/GEM-mit1002), a genome-scale metabolic model of an organism or community that the file does not name. It holds 9 reactions and 6 genes.
The model file names no subsystems; reactions are grouped by the subsystem or pathway that their identifiers have in BiGG, VMH, KEGG or MetaCyc, so a group may be only a fragment of its pathway.

1. 5-methyltetrahydrofolate:NADP+ oxidoreductase, EC 1.5.1.20
   NADP + 5-Methyltetrahydrofolate <-> NADPH + H+ + 5-10-Methylenetetrahydrofolate  (cytosol)
   Genes: 3550_gene

2. 5,10-methylenetetrahydrofolate:NADP+ oxidoreductase, EC 1.5.1.5
   NADP + 5-10-Methylenetetrahydrofolate <-> NADPH + 5-10-Methenyltetrahydrofolate  (cytosol)
   Genes: 2671_gene

3. 5,10-Methenyltetrahydrofolate 5-hydrolase(decyclizing), EC 3.5.4.9
   H2O + 5-10-Methenyltetrahydrofolate <-> H+ + 10-Formyltetrahydrofolate  (cytosol)
   Genes: 2671_gene

4. rxn03005, EC 2.1.2.2
   2 H+ + Tetrahydrofolate + N-Formyl-GAR <-> H2O + 5-10-Methenyltetrahydrofolate + GAR  (cytosol)
   Genes: 2135_gene

5. 5-methyltetrahydrofolate:NAD+ oxidoreductase, EC 1.5.1.20
   NAD + 5-Methyltetrahydrofolate <-> NADH + H+ + 5-10-Methylenetetrahydrofolate  (cytosol)
   Genes: 3550_gene

6. 5,6,7,8-Tetrahydrofolate:NADP+ oxidoreductase, EC 1.5.1.3
   NADP + Tetrahydrofolate <-> NADPH + H+ + Dihydrofolate  (cytosol)
   Genes: 3637_gene or 604_gene

7. Dihydrofolate:NADP+ oxidoreductase, EC 1.5.1.3
   NADP + Dihydrofolate <-> NADPH + H+ + Folate  (cytosol)
   Genes: 3637_gene or 604_gene

8. 5-Formyltetrahydrofolate:L-glutamate N-formiminotransferase, EC 2.1.2.5
   H+ + Tetrahydrofolate + N-Formyl-L-glutamate -> L-Glutamate + 5-Formyltetrahydrofolate  (cytosol)

9. 5-Formyltetrahydrofolate cyclo-ligase (ADP-forming), EC 6.3.3.2
   ATP + 5-Formyltetrahydrofolate -> ADP + Phosphate + 5-10-Methenyltetrahydrofolate  (cytosol)
   Genes: 2888_gene

Genes: 3550_gene, 2671_gene, 2888_gene, 2135_gene, 3637_gene, 604_gene